Glutathione metabolism in Trichormus variabilis ATCC 29413
Subsystem of Anabaena_variabilis_ATCC_29413_net_KBase_model (jackmeersman/ComputationalBiologyResearch), a genome-scale metabolic model of Trichormus variabilis ATCC 29413. It holds 6 reactions and 13 genes.
The model file names no subsystems; reactions are grouped by the subsystem or pathway that their identifiers have in BiGG, VMH, KEGG or MetaCyc, so a group may be only a fragment of its pathway.

reaction | equation | compartment | EC | gene rule | PMID
rxn00186_c0: 5 oxo L proline amidohydrolase ATP hydrolysing | 2 H2O + ATP + 5-Oxoproline -> ADP + Phosphate + L-Glutamate + H+ | cytosol_0 | 3.5.2.9 | kb|g.472.peg.4250 | -
rxn00350_c0: glutathione gamma glutamylaminopeptidase | H2O + GSH <-> L-Glutamate + Cys-Gly | cytosol_0 | 2.3.2.2, 3.4.19.13 | kb|g.472.peg.2337 | -
rxn00650_c0: L cysteinylglycine dipeptidase | H2O + Cys-Gly <-> Glycine + L-Cysteine | cytosol_0 | 3.4.11.1, 3.4.11.2, 3.4.11.23 | ((kb|g.472.peg.830 or kb|g.472.peg.4208)) or ((kb|g.472.peg.33)) or ((kb|g.472.peg.2735)) or ((kb|g.472.peg.2735)) | -
rxn00351_c0: gamma-L-Glutamyl-L-cysteine:glycine ligase (ADP-forming) | ATP + Glycine + gamma-Glutamylcysteine -> ADP + Phosphate + GSH + H+ | cytosol_0 | 6.3.2.3 | kb|g.472.peg.2340 | -
rxn00086_c0: glutathione:NADP+ oxidoreductase | NADP + 2 GSH <-> NADPH + H+ + Oxidized glutathione | cytosol_0 | 1.6.4.2, 1.8.1.7 | kb|g.472.peg.1509 | -
rxn06060_c0: Thiosulfate:thiol sulfurtransferase | 2 GSH + H2S2O3 <-> H+ + Sulfite + Oxidized glutathione + H2S | cytosol_0 | 2.8.1.3 | kb|g.472.peg.2558 or kb|g.472.peg.5052 or kb|g.472.peg.358 or kb|g.472.peg.3053 or kb|g.472.peg.3294 | -

Genes: kb|g.472.peg.2340, kb|g.472.peg.830, kb|g.472.peg.4208, kb|g.472.peg.33, kb|g.472.peg.2735, kb|g.472.peg.2337, kb|g.472.peg.1509, kb|g.472.peg.4250, kb|g.472.peg.2558, kb|g.472.peg.5052, kb|g.472.peg.358, kb|g.472.peg.3053, kb|g.472.peg.3294